# Degradation of aromatic compounds - Dehalobacter sp. DCA
KEGG pathway ded01220
Organism: Dehalobacter sp. DCA (Prokaryotes > Bacteria > Clostridia > Dehalobacter)
Projected from a reference pathway through KEGG orthologs, so not all of it need apply to this organism.
Class: Pathway map

[Reactions]
- 2-Hydroxymuconate <=> gamma-Oxalocrotonate (R03966, EC 5.3.2.6). Catalysed by 4-oxalocrotonate tautomerase: DHBDCA_p1013.
- 4-Hydroxy-2-oxopentanoate => Pyruvate + Acetaldehyde. Acetaldehyde + Pyruvate <=> 4-Hydroxy-2-oxopentanoate (R00750, EC 4.1.3.39). Catalysed by 4-hydroxy 2-oxovalerate aldolase: DHBDCA_p524.
- 2-Hydroxy-5-methyl-cis,cis-muconate <=> 2-Oxo-5-methyl-cis-muconate (R05389, EC 5.3.2.6). Catalysed by 4-oxalocrotonate tautomerase: DHBDCA_p1013.
- Phenol => 4-Hydroxybenzoate. 4-Hydroxybenzoate <=> Phenol + CO2 (R01238, EC 4.1.1.61). Catalysed by flavin prenyltransferase: DHBDCA_p1123.
- 1-Hydroxymethylnaphthalene => 1-Naphthaldehyde. 1-Hydroxymethylnaphthalene + NAD+ <=> 1-Naphthaldehyde + NADH + H+ (R06917, EC 1.1.1.1). Catalysed by alcohol dehydrogenase: DHBDCA_p2270.
- (2-Naphthyl)methanol => 2-Naphthaldehyde. (2-Naphthyl)methanol + NAD+ <=> 2-Naphthaldehyde + NADH + H+ (R06927, EC 1.1.1.1). Catalysed by alcohol dehydrogenase: DHBDCA_p2270.
